A KEGG organism pathway
Organism: Micromonospora terminaliae (Prokaryotes > Bacteria > Actinomycetota > Micromonospora) (part 3 of 8)
The steps and any description are KEGG's general ones. This genome's genes are matched to them by orthology.

Reaction sequence 41 (genes listed for only part of it):
10) 2-trans-Dodecenoyl-CoA <=> (S)-3-Hydroxydodecanoyl-CoA. (S)-3-Hydroxydodecanoyl-CoA <=> 2-trans-Dodecenoyl-CoA + H2O (R04170, EC 4.2.1.17). Catalysed by enoyl-CoA hydratase: GCE86_00405.
11) (S)-3-Hydroxydodecanoyl-CoA <=> 3-Oxododecanoyl-CoA. Reaction R04741. No gene is listed for this step.
12) 3-Oxododecanoyl-CoA <=> Decanoyl-CoA + Acetyl-CoA. Decanoyl-CoA + Acetyl-CoA <=> CoA + 3-Oxododecanoyl-CoA (R04742, EC 2.3.1.16). Catalysed by acetyl-CoA acyltransferase: GCE86_02300, GCE86_07515, GCE86_24885.
13) Decanoyl-CoA <=> trans-Dec-2-enoyl-CoA. Decanoyl-CoA + FAD <=> trans-Dec-2-enoyl-CoA + FADH2 (R04754, EC 1.3.3.6, 1.3.8.7, 1.3.8.8). Catalysed by acyl-CoA oxidase: GCE86_08310; acyl-CoA dehydrogenase: GCE86_02555, GCE86_04825, GCE86_12325, GCE86_13925, GCE86_18195, GCE86_24170; long-chain-acyl-CoA dehydrogenase: GCE86_01850.
14) trans-Dec-2-enoyl-CoA <=> (S)-Hydroxydecanoyl-CoA. (S)-Hydroxydecanoyl-CoA <=> trans-Dec-2-enoyl-CoA + H2O (R04744, EC 4.2.1.17). Catalysed by enoyl-CoA hydratase: GCE86_00405.
15) (S)-Hydroxydecanoyl-CoA <=> 3-Oxodecanoyl-CoA. Reaction R04743. No gene is listed for this step.
16) 3-Oxodecanoyl-CoA <=> Octanoyl-CoA + Acetyl-CoA. Octanoyl-CoA + Acetyl-CoA <=> CoA + 3-Oxodecanoyl-CoA (R03778, EC 2.3.1.16). Catalysed by acetyl-CoA acyltransferase: GCE86_02300, GCE86_07515, GCE86_24885.
17) Octanoyl-CoA <=> trans-Oct-2-enoyl-CoA. Octanoyl-CoA + FAD <=> trans-Oct-2-enoyl-CoA + FADH2 (R03777, EC 1.3.3.6, 1.3.8.7, 1.3.8.8). Catalysed by acyl-CoA oxidase: GCE86_08310; acyl-CoA dehydrogenase: GCE86_02555, GCE86_04825, GCE86_12325, GCE86_13925, GCE86_18195, GCE86_24170; long-chain-acyl-CoA dehydrogenase: GCE86_01850.
18) trans-Oct-2-enoyl-CoA <=> (S)-3-Hydroxyoctanoyl-CoA. (S)-3-Hydroxyoctanoyl-CoA <=> trans-Oct-2-enoyl-CoA + H2O (R04746, EC 4.2.1.17). Catalysed by enoyl-CoA hydratase: GCE86_00405.
19) (S)-3-Hydroxyoctanoyl-CoA <=> 3-Oxooctanoyl-CoA. Reaction R04745. No gene is listed for this step.
20) 3-Oxooctanoyl-CoA <=> Hexanoyl-CoA + Acetyl-CoA. Hexanoyl-CoA + Acetyl-CoA <=> CoA + 3-Oxooctanoyl-CoA (R04747, EC 2.3.1.16). Catalysed by acetyl-CoA acyltransferase: GCE86_02300, GCE86_07515, GCE86_24885.
21) Hexanoyl-CoA <=> trans-Hex-2-enoyl-CoA. Hexanoyl-CoA + FAD <=> trans-Hex-2-enoyl-CoA + FADH2 (R04751, EC 1.3.3.6, 1.3.8.7, 1.3.8.8). Catalysed by acyl-CoA oxidase: GCE86_08310; acyl-CoA dehydrogenase: GCE86_02555, GCE86_04825, GCE86_12325, GCE86_13925, GCE86_18195, GCE86_24170; long-chain-acyl-CoA dehydrogenase: GCE86_01850.
22) trans-Hex-2-enoyl-CoA <=> (S)-Hydroxyhexanoyl-CoA. (S)-Hydroxyhexanoyl-CoA <=> trans-Hex-2-enoyl-CoA + H2O (R04749, EC 4.2.1.17). Catalysed by enoyl-CoA hydratase: GCE86_00405.
23) (S)-Hydroxyhexanoyl-CoA <=> 3-Oxohexanoyl-CoA. Reaction R04748. No gene is listed for this step.
24) 3-Oxohexanoyl-CoA <=> Butanoyl-CoA + Acetyl-CoA. Acetyl-CoA + Butanoyl-CoA <=> CoA + 3-Oxohexanoyl-CoA (R01177, EC 2.3.1.16, 2.3.1.9). Catalysed by acetyl-CoA C-acetyltransferase: GCE86_20110, GCE86_26565, GCE86_30060; acetyl-CoA acyltransferase: GCE86_02300, GCE86_07515, GCE86_24885.
25) Butanoyl-CoA <=> Crotonoyl-CoA. Butanoyl-CoA + FAD <=> FADH2 + Crotonoyl-CoA (R01175, EC 1.3.3.6, 1.3.8.7). Catalysed by acyl-CoA oxidase: GCE86_08310; acyl-CoA dehydrogenase: GCE86_02555, GCE86_04825, GCE86_12325, GCE86_13925, GCE86_18195, GCE86_24170.
26) Crotonoyl-CoA <=> (S)-3-Hydroxybutanoyl-CoA. (S)-3-Hydroxybutanoyl-CoA <=> Crotonoyl-CoA + H2O (R03026, EC 4.2.1.150, 4.2.1.17). Catalysed by enoyl-CoA hydratase: GCE86_00405; short-chain-enoyl-CoA hydratase: GCE86_26690.
27) (S)-3-Hydroxybutanoyl-CoA <=> Acetoacetyl-CoA. Reaction R01975. No gene is listed for this step.
28) Acetoacetyl-CoA <=> Acetyl-CoA. 2 Acetyl-CoA <=> CoA + Acetoacetyl-CoA (R00238, EC 2.3.1.16, 2.3.1.9). Catalysed by acetyl-CoA C-acetyltransferase: GCE86_20110, GCE86_26565, GCE86_30060; acetyl-CoA acyltransferase: GCE86_02300, GCE86_07515, GCE86_24885.

Reaction sequence 42 (genes listed for only part of it):
1) Acetyl-CoA <=> Pyruvate. Reaction R01196 (GCE86_28725, GCE86_28720), as in the alternative to steps 1-3 of reaction sequence 36.
2) Pyruvate <=> Phosphoenolpyruvate. ATP + Pyruvate + H2O <=> AMP + Phosphoenolpyruvate + Orthophosphate (R00199, EC 2.7.9.2). Catalysed by pyruvate, water dikinase: GCE86_07895. Alternatively: ATP + Pyruvate + Orthophosphate <=> AMP + Phosphoenolpyruvate + Diphosphate (R00206, EC 2.7.9.1). Catalysed by pyruvate, orthophosphate dikinase: ppdK (GCE86_18660).
3) Phosphoenolpyruvate <=> Oxaloacetate. Orthophosphate + Oxaloacetate <=> H2O + Phosphoenolpyruvate + CO2 (R00345, EC 4.1.1.31). Catalysed by phosphoenolpyruvate carboxylase: GCE86_29875.
4) Oxaloacetate <=> (S)-Malate. Reaction R00342 (mdh), as in step 10 of reaction sequence 1.
5) (S)-Malate <=> Fumarate. Reaction R01082 (GCE86_23700, GCE86_23690), as in step 9 of reaction sequence 1.
6) Fumarate <=> Succinate. Reaction R02164 (sdhA, GCE86_21280, GCE86_04130, GCE86_21285, GCE86_04140), as in step 8 of reaction sequence 1.
7) Succinate <=> Succinyl-CoA. Reaction R00405 (sucD, sucC), as in step 7 of reaction sequence 1.
8) Succinyl-CoA <=> 2-Oxoglutarate. Reaction R01197 (GCE86_28725, GCE86_28720), as in the alternative to steps 4-5 of reaction sequence 1.
9) 2-Oxoglutarate <=> Isocitrate. Reaction R00267 (GCE86_21460), as in step 3 of reaction sequence 1.
10) Isocitrate <=> cis-Aconitate. Reaction R01900 (acnA), as in step 2 of reaction sequence 1.
11) cis-Aconitate <=> Citrate. Reaction R01325 (acnA), as in step 2 of reaction sequence 1.
12) Citrate <=> (3S)-Citryl-CoA. Reaction R01322. No gene is listed for this step.
13) (3S)-Citryl-CoA <=> Oxaloacetate + Acetyl-CoA. Reaction R00354. No gene is listed for this step.

Reaction sequence 43 (genes listed for only part of it):
1) Uroporphyrinogen III <=> Precorrin 2. Reaction R03194 (cobA, GCE86_22765), as in step 6 of reaction sequence 12.
2) Precorrin 2 <=> Sirohydrochlorin. Reaction R03947 (cobA), as in step 7 of reaction sequence 12.
3) Sirohydrochlorin <=> Cobalt-sirohydrochlorin. Sirohydrochlorin + Cobalt ion <=> Cobalt-sirohydrochlorin + 2 H+ (R05807, EC 4.99.1.3). Catalysed by sirohydrochlorin cobaltochelatase: cobA (GCE86_13595).
4) Cobalt-sirohydrochlorin <=> Cobalt-factor III. Cobalt-sirohydrochlorin + S-Adenosyl-L-methionine <=> Cobalt-factor III + S-Adenosyl-L-homocysteine (R05808, EC 2.1.1.151). Catalysed by precorrin-2/cobalt-factor-2 C20-methyltransferase: cobI (GCE86_13635).
5) Cobalt-factor III <=> Cobalt-precorrin 4. S-Adenosyl-L-methionine + Cobalt-factor III + Reduced acceptor <=> S-Adenosyl-L-homocysteine + Cobalt-precorrin 4 + Acceptor (R11580, EC 2.1.1.272). Catalysed by cobalt-precorrin 5A hydrolase / cobalt-factor III methyltransferase / precorrin-3B C17-methyltransferase: cobJ (GCE86_13615).
6) Cobalt-precorrin 4 <=> Cobalt-precorrin 5A. Cobalt-precorrin 4 + S-Adenosyl-L-methionine <=> Cobalt-precorrin 5A + S-Adenosyl-L-homocysteine (R05810, EC 2.1.1.271). Catalysed by precorrin-4/cobalt-precorrin-4 C11-methyltransferase: cobM (GCE86_13630).
7) Cobalt-precorrin 5A <=> Cobalt-precorrin 5B. Cobalt-precorrin 5A + H2O <=> Cobalt-precorrin 5B + Acetaldehyde (R07772, EC 3.7.1.12). Catalysed by cobalt-precorrin 5A hydrolase / cobalt-factor III methyltransferase / precorrin-3B C17-methyltransferase: cobJ.
8) Cobalt-precorrin 5B <=> Cobalt-precorrin 6. Cobalt-precorrin 5B + S-Adenosyl-L-methionine <=> Cobalt-precorrin 6 + S-Adenosyl-L-homocysteine (R07773, EC 2.1.1.195). Catalysed by cobalt-precorrin-5B (C1)-methyltransferase: GCE86_13625.
9) Cobalt-precorrin 6 <=> Cobalt-dihydro-precorrin 6. Reaction R05812. No gene is listed for this step.
10) Cobalt-dihydro-precorrin 6 <=> Cobalt-precorrin 7. Cobalt-dihydro-precorrin 6 + S-Adenosyl-L-methionine <=> Cobalt-precorrin 7 + S-Adenosyl-L-homocysteine + CO2 (R07774, EC 2.1.1.196). Catalysed by precorrin-6B C5,15-methyltransferase / cobalt-precorrin-6B C5,C15-methyltransferase: cbiE (GCE86_13620).
11) Cobalt-precorrin 7 <=> Cobalt-precorrin 8. Cobalt-precorrin 7 + S-Adenosyl-L-methionine <=> Cobalt-precorrin 8 + S-Adenosyl-L-homocysteine (R07775, EC 2.1.1.289). Catalysed by precorrin-6B C5,15-methyltransferase / cobalt-precorrin-6B C5,C15-methyltransferase: cbiE.
12) Cobalt-precorrin 8 <=> Cobyrinate (R05814, EC 5.4.99.60). Catalysed by precorrin-8X/cobalt-precorrin-8 methylmutase: GCE86_13600.
13) Cobyrinate <=> Cob(II)yrinate a,c diamide. Cobyrinate + 2 L-Glutamine + 2 ATP + 2 H2O <=> Cob(II)yrinate a,c diamide + 2 L-Glutamate + 2 ADP + 2 Orthophosphate (R05815, EC 6.3.5.11). Catalysed by cobyrinic acid a,c-diamide synthase: GCE86_13640, GCE86_19550.

Reaction sequence 44 (genes listed for only part of it):
1) GTP <=> Formamidopyrimidine nucleoside triphosphate. GTP + H2O <=> Formamidopyrimidine nucleoside triphosphate (R00428, EC 3.5.4.16). Catalysed by GTP cyclohydrolase IA: folE (GCE86_10420), folE (GCE86_24040).
2) Formamidopyrimidine nucleoside triphosphate <=> 2,5-Diaminopyrimidine nucleoside triphosphate. Formamidopyrimidine nucleoside triphosphate + H2O <=> 2,5-Diaminopyrimidine nucleoside triphosphate + Formate (R05046, EC 3.5.4.16). Catalysed by GTP cyclohydrolase IA: folE.
3) 2,5-Diaminopyrimidine nucleoside triphosphate <=> 2,5-Diamino-6-(5'-triphosphoryl-3',4'-trihydroxy-2'-oxopentyl)-amino-4-oxopyrimidine (R05048, EC 3.5.4.16). Catalysed by GTP cyclohydrolase IA: folE.
4) 2,5-Diamino-6-(5'-triphosphoryl-3',4'-trihydroxy-2'-oxopentyl)-amino-4-oxopyrimidine <=> 7,8-Dihydroneopterin 3'-triphosphate. 7,8-Dihydroneopterin 3'-triphosphate + H2O <=> 2,5-Diamino-6-(5'-triphosphoryl-3',4'-trihydroxy-2'-oxopentyl)-amino-4-oxopyrimidine (R04639, EC 3.5.4.16). Catalysed by GTP cyclohydrolase IA: folE.
5) 7,8-Dihydroneopterin 3'-triphosphate <=> Dihydroneopterin phosphate. Reaction R04638. No gene is listed for this step.
6) Dihydroneopterin phosphate <=> 7,8-Dihydroneopterin. Reaction R04621. No gene is listed for this step.
  Alternative to steps 5-6: 7,8-Dihydroneopterin 3'-triphosphate <=> 7,8-Dihydroneopterin. 7,8-Dihydroneopterin 3'-triphosphate + 3 H2O <=> 7,8-Dihydroneopterin + 3 Orthophosphate (R04620, EC 3.1.3.1). Catalysed by alkaline phosphatase: GCE86_28345; alkaline phosphatase D: GCE86_11545, GCE86_19160.
7) 7,8-Dihydroneopterin <=> 6-(Hydroxymethyl)-7,8-dihydropterin. 7,8-Dihydroneopterin <=> Glycolaldehyde + 6-(Hydroxymethyl)-7,8-dihydropterin (R03504, EC 4.1.2.25). Catalysed by 7,8-dihydroneopterin aldolase/epimerase/oxygenase: folB (GCE86_23980).
8) 6-(Hydroxymethyl)-7,8-dihydropterin <=> 6-Hydroxymethyl-7,8-dihydropterin diphosphate. ATP + 6-(Hydroxymethyl)-7,8-dihydropterin <=> AMP + 6-Hydroxymethyl-7,8-dihydropterin diphosphate (R03503, EC 2.7.6.3). Catalysed by 2-amino-4-hydroxy-6-hydroxymethyldihydropteridine diphosphokinase: folK (GCE86_23975).
9) From the product of step 7: 6-(Hydroxymethyl)-7,8-dihydropterin <=> Dihydropteroate. 6-(Hydroxymethyl)-7,8-dihydropterin + 4-Aminobenzoate <=> Dihydropteroate + H2O (R03066, EC 2.5.1.15). Catalysed by dihydropteroate synthase: folP (GCE86_23985).
10) From the product of step 8: 6-Hydroxymethyl-7,8-dihydropterin diphosphate <=> Dihydropteroate. 6-Hydroxymethyl-7,8-dihydropterin diphosphate + 4-Aminobenzoate <=> Diphosphate + Dihydropteroate (R03067, EC 2.5.1.15). Catalysed by dihydropteroate synthase: folP.
11) Dihydropteroate <=> Dihydrofolate. ATP + Dihydropteroate + L-Glutamate <=> ADP + Orthophosphate + Dihydrofolate (R02237, EC 6.3.2.12, 6.3.2.17). Catalysed by dihydrofolate synthase / folylpolyglutamate synthase: GCE86_19190.
12) Dihydrofolate <=> Tetrahydrofolate. Reaction R00936 or R00939. No gene is listed for this step.

Reaction sequence 45 (genes listed for only part of it):
1) L-Glutamate <=> L-Glutamyl-tRNA(Glu). tRNA(Glu) + L-Glutamate + ATP <=> L-Glutamyl-tRNA(Glu) + Diphosphate + AMP (R05578, EC 6.1.1.17). Catalysed by glutamyl-tRNA synthetase: GCE86_17990.
2) L-Glutamyl-tRNA(Glu) <=> (S)-4-Amino-5-oxopentanoate. Reaction R04109 (GCE86_22775), as in step 1 of reaction sequence 11.
3) (S)-4-Amino-5-oxopentanoate <=> 5-Aminolevulinate. Reaction R02272 (hemL), as in step 2 of reaction sequence 11.
4) 5-Aminolevulinate <=> Porphobilinogen. Reaction R00036 (hemB), as in step 3 of reaction sequence 11.
5) Porphobilinogen <=> Hydroxymethylbilane. Reaction R00084 (hemC), as in step 4 of reaction sequence 11.
6) Hydroxymethylbilane <=> Uroporphyrinogen III. Reaction R03165 (GCE86_21920, GCE86_22765), as in step 5 of reaction sequence 11.
7) Uroporphyrinogen III <=> Coproporphyrinogen III. Reaction R03197 (hemE), as in step 6 of reaction sequence 11.
8) Coproporphyrinogen III <=> Protoporphyrinogen IX. Reaction R03220 or R06895. No gene is listed for this step.
9) Protoporphyrinogen IX <=> Protoporphyrin. Protoporphyrinogen IX + 3 Oxygen <=> Protoporphyrin + 3 Hydrogen peroxide (R03222, EC 1.3.3.4). Catalysed by protoporphyrinogen/coproporphyrinogen III oxidase: hemG.
10) Protoporphyrin <=> Heme. Protoporphyrin + Fe2+ <=> Heme + 2 H+ (R00310, EC 4.98.1.1). Catalysed by protoporphyrin/coproporphyrin ferrochelatase: GCE86_15530.

Reaction sequence 46:
1) ADP <=> dADP. dADP + Thioredoxin disulfide + H2O <=> Thioredoxin + ADP (R02017, EC 1.17.4.1). Catalysed by ribonucleoside-diphosphate reductase alpha chain: GCE86_01970.
2) dADP <=> dATP. ATP + dADP <=> ADP + dATP (R01137, EC 2.7.4.6). Catalysed by nucleoside-diphosphate kinase: GCE86_19175.
3) New starting compound: GDP <=> dGDP. dGDP + Thioredoxin disulfide + H2O <=> GDP + Thioredoxin (R02019, EC 1.17.4.1). Catalysed by ribonucleoside-diphosphate reductase alpha chain: GCE86_01970.
4) dGDP <=> dGTP. ATP + dGDP <=> ADP + dGTP (R01857, EC 2.7.4.6). Catalysed by nucleoside-diphosphate kinase: GCE86_19175.
5) New starting compound: CDP <=> dCDP. dCDP + Thioredoxin disulfide + H2O <=> Thioredoxin + CDP (R02024, EC 1.17.4.1). Catalysed by ribonucleoside-diphosphate reductase alpha chain: GCE86_01970.
6) dCDP <=> dCTP. ATP + dCDP <=> ADP + dCTP (R02326, EC 2.7.4.6). Catalysed by nucleoside-diphosphate kinase: GCE86_19175.
7) New starting compound: UDP <=> dUDP. dUDP + Thioredoxin disulfide + H2O <=> Thioredoxin + UDP (R02018, EC 1.17.4.1). Catalysed by ribonucleoside-diphosphate reductase alpha chain: GCE86_01970.
8) dUDP <=> dUTP. ATP + dUDP <=> ADP + dUTP (R02331, EC 2.7.4.6). Catalysed by nucleoside-diphosphate kinase: GCE86_19175.

Reaction sequence 47 (genes listed for only part of it):
1) L-Aspartate <=> 4-Phospho-L-aspartate. Reaction R00480 (GCE86_24380), as in step 1 of reaction sequence 7.
2) 4-Phospho-L-aspartate <=> L-Aspartate 4-semialdehyde. Reaction R02291 (GCE86_19820, GCE86_24375), as in step 2 of reaction sequence 7.
3) L-Aspartate 4-semialdehyde <=> L-Homoserine. Reaction R01773 (GCE86_20400), as in step 3 of reaction sequence 15. Alternatively: Reaction R01775 (GCE86_20400), as in step 3 of reaction sequence 15.
4) L-Homoserine <=> O-Succinyl-L-homoserine. Reaction R01777. No gene is listed for this step.
5) O-Succinyl-L-homoserine <=> L-Cystathionine. O-Succinyl-L-homoserine + L-Cysteine <=> L-Cystathionine + Succinate (R03260, EC 2.5.1.48). Catalysed by cystathionine gamma-synthase: GCE86_30135.
6) From the product of step 3: L-Homoserine <=> O-Phospho-L-homoserine. Reaction R01771 (GCE86_20375), as in step 4 of reaction sequence 15.
7) O-Phospho-L-homoserine <=> L-Cystathionine. Reaction R13363. No gene is listed for this step.
8) L-Cystathionine <=> L-Homocysteine. L-Cystathionine + H2O <=> L-Homocysteine + Ammonia + Pyruvate (R01286, EC 4.4.1.13). Catalysed by cysteine-S-conjugate beta-lyase: GCE86_12330.
9) L-Homocysteine <=> L-Methionine. 5-Methyltetrahydrofolate + L-Homocysteine <=> Tetrahydrofolate + L-Methionine (R00946, EC 2.1.1.13). Catalysed by 5-methyltetrahydrofolate--homocysteine methyltransferase: metH (GCE86_06880).

Reaction sequence 48 (genes listed for only part of it):
1) Uroporphyrinogen III <=> Precorrin 2. Reaction R03194 (cobA, GCE86_22765), as in step 6 of reaction sequence 12.
2) Precorrin 2 <=> Precorrin 3A. S-Adenosyl-L-methionine + Precorrin 2 <=> S-Adenosyl-L-homocysteine + Precorrin 3A + H+ (R03948, EC 2.1.1.130). Catalysed by precorrin-2/cobalt-factor-2 C20-methyltransferase: cobI.
3) Precorrin 3A <=> Precorrin 3B. Reaction R05217. No gene is listed for this step.
4) Precorrin 3B <=> Precorrin 4. S-Adenosyl-L-methionine + Precorrin 3B <=> S-Adenosyl-L-homocysteine + Precorrin 4 (R05180, EC 2.1.1.131). Catalysed by cobalt-precorrin 5A hydrolase / cobalt-factor III methyltransferase / precorrin-3B C17-methyltransferase: cobJ.
5) Precorrin 4 <=> Precorrin 5. S-Adenosyl-L-methionine + Precorrin 4 <=> S-Adenosyl-L-homocysteine + Precorrin 5 (R05181, EC 2.1.1.133). Catalysed by precorrin-4/cobalt-precorrin-4 C11-methyltransferase: cobM.
6) Precorrin 5 <=> Precorrin 6X. Reaction R05219. No gene is listed for this step.
7) Precorrin 6X <=> Precorrin 6Y. Reaction R05150. No gene is listed for this step.
8) Precorrin 6Y <=> Precorrin 8X. 2 S-Adenosyl-L-methionine + Precorrin 6Y <=> 2 S-Adenosyl-L-homocysteine + Precorrin 8X + CO2 (R05149, EC 2.1.1.132). Catalysed by precorrin-6B C5,15-methyltransferase / cobalt-precorrin-6B C5,C15-methyltransferase: cbiE.
9) Precorrin 8X <=> Hydrogenobyrinate (R05177, EC 5.4.99.61). Catalysed by precorrin-8X/cobalt-precorrin-8 methylmutase: GCE86_13600.
10) Hydrogenobyrinate <=> Hydrogenobyrinate a,c diamide. Hydrogenobyrinate + 2 L-Glutamine + 2 ATP + 2 H2O <=> Hydrogenobyrinate a,c diamide + 2 Orthophosphate + 2 L-Glutamate + 2 ADP (R05224, EC 6.3.5.9). Catalysed by cobyrinic acid a,c-diamide synthase: GCE86_13640, GCE86_19550.
11) Hydrogenobyrinate a,c diamide <=> Cob(II)yrinate a,c diamide. Hydrogenobyrinate a,c diamide + Cobalt ion + ATP + H2O <=> Cob(II)yrinate a,c diamide + Orthophosphate + ADP + H+ (R05227, EC 6.6.1.2). Catalysed by cobaltochelatase CobN: cobN (GCE86_13655).

Reaction sequence 49 (genes listed for only part of it):
1) L-Tryptophan <=> L-Formylkynurenine. L-Tryptophan + Oxygen <=> L-Formylkynurenine (R00678, EC 1.13.11.11). Catalysed by tryptophan 2,3-dioxygenase: GCE86_19415.
2) L-Formylkynurenine <=> L-Kynurenine. Reaction R01959. No gene is listed for this step.
3) L-Kynurenine <=> 3-Hydroxy-L-kynurenine. L-Kynurenine + Oxygen + NADPH + H+ <=> 3-Hydroxy-L-kynurenine + NADP+ + H2O (R01960, EC 1.14.13.9). Catalysed by kynurenine 3-monooxygenase: GCE86_19405.
4) 3-Hydroxy-L-kynurenine <=> 3-Hydroxyanthranilate. 3-Hydroxy-L-kynurenine + H2O <=> 3-Hydroxyanthranilate + L-Alanine (R02668, EC 3.7.1.3). Catalysed by kynureninase: kynU (GCE86_19410).
5) 3-Hydroxyanthranilate <=> 2-Amino-3-carboxymuconate semialdehyde. 3-Hydroxyanthranilate + Oxygen <=> 2-Amino-3-carboxymuconate semialdehyde (R02665, EC 1.13.11.6). Catalysed by 3-hydroxyanthranilate 3,4-dioxygenase: GCE86_19370.
6) 2-Amino-3-carboxymuconate semialdehyde <=> Quinolinate. Quinolinate + H2O <=> 2-Amino-3-carboxymuconate semialdehyde (R04293). Non-enzymatic.
7) Quinolinate <=> Nicotinate D-ribonucleotide. Reaction R03348 (nadC), as in step 3 of reaction sequence 14.
8) Nicotinate D-ribonucleotide <=> Deamino-NAD+. Reaction R03005 (GCE86_19000, GCE86_16165), as in step 4 of reaction sequence 14.
9) Deamino-NAD+ <=> NAD+. Reaction R00189 (nadE), as in step 5 of reaction sequence 14. Alternatively: Reaction R00257 (GCE86_17515), as in step 5 of reaction sequence 14.

Reaction sequence 50 (genes listed for only part of it):
1) L-Leucine <=> 4-Methyl-2-oxopentanoate. L-Leucine + 2-Oxoglutarate <=> 4-Methyl-2-oxopentanoate + L-Glutamate (R01090, EC 2.6.1.42). Catalysed by branched-chain amino acid aminotransferase: GCE86_00650, GCE86_08200.
2) 4-Methyl-2-oxopentanoate + Enzyme N6-(lipoyl)lysine => [Dihydrolipoyllysine-residue (2-methylpropanoyl)transferase] S-(3-methylbutanoyl)dihydrolipoyllysine. 4-Methyl-2-oxopentanoate + Thiamin diphosphate <=> 3-Methyl-1-hydroxybutyl-ThPP + CO2 (R07601, EC 1.2.4.4). Catalysed by 2-oxoisovalerate dehydrogenase E1 component subunit alpha: pdhA (GCE86_13245), pdhA (GCE86_26275); 2-oxoisovalerate dehydrogenase E1 component subunit beta: GCE86_13240, GCE86_26270; 2-oxoisovalerate dehydrogenase E1 component: GCE86_17945. Then: 3-Methyl-1-hydroxybutyl-ThPP + Enzyme N6-(lipoyl)lysine <=> [Dihydrolipoyllysine-residue (2-methylpropanoyl)transferase] S-(3-methylbutanoyl)dihydrolipoyllysine + Thiamin diphosphate (R07602, EC 1.2.4.4). Catalysed by 2-oxoisovalerate dehydrogenase E1 component subunit alpha: pdhA; 2-oxoisovalerate dehydrogenase E1 component subunit beta: GCE86_13240, GCE86_26270; 2-oxoisovalerate dehydrogenase E1 component: GCE86_17945.
3) [Dihydrolipoyllysine-residue (2-methylpropanoyl)transferase] S-(3-methylbutanoyl)dihydrolipoyllysine <=> 3-Methylbutanoyl-CoA + Enzyme N6-(dihydrolipoyl)lysine. 3-Methylbutanoyl-CoA + Enzyme N6-(dihydrolipoyl)lysine <=> CoA + [Dihydrolipoyllysine-residue (2-methylpropanoyl)transferase] S-(3-methylbutanoyl)dihydrolipoyllysine (R04097, EC 2.3.1.168). Catalysed by 2-oxoisovalerate dehydrogenase E2 component (dihydrolipoyl transacylase): GCE86_13235, GCE86_26265.
4) Enzyme N6-(dihydrolipoyl)lysine <=> Enzyme N6-(lipoyl)lysine. Reaction R07618 (lpdA), as in step 6 of reaction sequence 1.
5) From the product of step 3: 3-Methylbutanoyl-CoA <=> 3-Methylcrotonyl-CoA. 3-Methylbutanoyl-CoA + FAD <=> 3-Methylcrotonyl-CoA + FADH2 (R04095, EC 1.3.8.7). Catalysed by acyl-CoA dehydrogenase: GCE86_02555, GCE86_04825, GCE86_12325, GCE86_13925, GCE86_18195, GCE86_24170.
6) 3-Methylcrotonyl-CoA <=> 3-Methylglutaconyl-CoA. Reaction R04138. No gene is listed for this step.
7) 3-Methylglutaconyl-CoA <=> (S)-3-Hydroxy-3-methylglutaryl-CoA. Reaction R02085. No gene is listed for this step.
8) (S)-3-Hydroxy-3-methylglutaryl-CoA <=> Acetoacetate. (S)-3-Hydroxy-3-methylglutaryl-CoA <=> Acetyl-CoA + Acetoacetate (R01360, EC 4.1.3.4). Catalysed by hydroxymethylglutaryl-CoA lyase: GCE86_25840.

Reaction sequence 51 (genes listed for only part of it):
1) Cob(II)yrinate a,c diamide <=> Adenosyl cobyrinate a,c diamide. 2 ATP + 2 Cob(II)yrinate a,c diamide + [Reduced NADPH---hemoprotein reductase] <=> 2 Triphosphate + 2 Adenosyl cobyrinate a,c diamide + [Oxidized NADPH---hemoprotein reductase] (R12184, EC 2.5.1.17). Catalysed by cob(I)alamin adenosyltransferase: GCE86_20240; cob(I)alamin adenosyltransferase: cobO (GCE86_13645).
2) Adenosyl cobyrinate a,c diamide <=> Adenosyl cobyrinate hexaamide. Adenosyl cobyrinate a,c diamide + 4 L-Glutamine + 4 ATP + 4 H2O <=> Adenosyl cobyrinate hexaamide + 4 L-Glutamate + 4 Orthophosphate + 4 ADP (R05225, EC 6.3.5.10). Catalysed by adenosylcobyric acid synthase: GCE86_19585.
3) Adenosyl cobyrinate hexaamide <=> Adenosyl cobinamide. ATP + Adenosyl cobyrinate hexaamide + (R)-1-Aminopropan-2-ol <=> ADP + Orthophosphate + Adenosyl cobinamide (R07302, EC 6.3.1.10). Catalysed by adenosylcobinamide-phosphate synthase: GCE86_19590.
4) Adenosyl cobinamide <=> Adenosyl cobinamide phosphate. Reaction R05221 or R06558. No gene is listed for this step.
  Alternative to steps 3-4: Adenosyl cobyrinate hexaamide <=> Adenosyl cobinamide phosphate. Adenosyl cobyrinate hexaamide + D-1-Aminopropan-2-ol O-phosphate + ATP <=> Adenosyl cobinamide phosphate + ADP + Orthophosphate (R06529, EC 6.3.1.10). Catalysed by adenosylcobinamide-phosphate synthase: GCE86_19590.
5) Adenosyl cobinamide phosphate <=> Adenosine-GDP-cobinamide. Reaction R05222. No gene is listed for this step.
6) New starting compound: Dimethylbenzimidazole <=> N1-(5-Phospho-alpha-D-ribosyl)-5,6-dimethylbenzimidazole. Nicotinate D-ribonucleotide + Dimethylbenzimidazole <=> Nicotinate + N1-(5-Phospho-alpha-D-ribosyl)-5,6-dimethylbenzimidazole + H+ (R04148, EC 2.4.2.21). Catalysed by nicotinate-nucleotide--dimethylbenzimidazole phosphoribosyltransferase: GCE86_17290, cobT (GCE86_19530).
7) N1-(5-Phospho-alpha-D-ribosyl)-5,6-dimethylbenzimidazole <=> alpha-Ribazole. N1-(5-Phospho-alpha-D-ribosyl)-5,6-dimethylbenzimidazole + H2O <=> alpha-Ribazole + Orthophosphate (R04594, EC 3.1.3.73). Catalysed by ribonuclease H / adenosylcobalamin/alpha-ribazole phosphatase: GCE86_17665.
8) Adenosine-GDP-cobinamide + alpha-Ribazole <=> Cobamide coenzyme. Cobamide coenzyme + GMP <=> Adenosine-GDP-cobinamide + alpha-Ribazole (R05223, EC 2.7.8.26). Catalysed by adenosylcobinamide-GDP ribazoletransferase: GCE86_17295.

Reaction sequence 52 (genes listed for only part of it):
1) Phenylacetic acid <=> Phenylacetyl-CoA. ATP + Phenylacetic acid + CoA <=> AMP + Diphosphate + Phenylacetyl-CoA (R02539, EC 6.2.1.30). Catalysed by phenylacetate-CoA ligase: paaF (GCE86_13570).
2) Phenylacetyl-CoA <=> 2-(1,2-Epoxy-1,2-dihydrophenyl)acetyl-CoA. Phenylacetyl-CoA + Oxygen + NADPH + H+ <=> 2-(1,2-Epoxy-1,2-dihydrophenyl)acetyl-CoA + H2O + NADP+ (R09838, EC 1.14.13.149). Catalysed by ring-1,2-phenylacetyl-CoA epoxidase subunit PaaA: paaA (GCE86_27360); ring-1,2-phenylacetyl-CoA epoxidase subunit PaaB: GCE86_27365; ring-1,2-phenylacetyl-CoA epoxidase subunit PaaC: paaC (GCE86_27370); ring-1,2-phenylacetyl-CoA epoxidase subunit PaaD: paaJ (GCE86_27375); ring-1,2-phenylacetyl-CoA epoxidase subunit PaaE: paaK (GCE86_27380).
3) 2-(1,2-Epoxy-1,2-dihydrophenyl)acetyl-CoA <=> 2-Oxepin-2(3H)-ylideneacetyl-CoA (R09837, EC 5.3.3.18). Catalysed by 2-(1,2-epoxy-1,2-dihydrophenyl)acetyl-CoA isomerase: GCE86_28770.
4) 2-Oxepin-2(3H)-ylideneacetyl-CoA <=> 3-Oxo-5,6-dehydrosuberyl-CoA semialdehyde. Reaction R09836. No gene is listed for this step.
5) 3-Oxo-5,6-dehydrosuberyl-CoA semialdehyde <=> 3-Oxo-5,6-dehydrosuberyl-CoA. Reaction R09820. No gene is listed for this step.
6) 3-Oxo-5,6-dehydrosuberyl-CoA <=> 5-Carboxy-2-pentenoyl-CoA. 3-Oxo-5,6-dehydrosuberyl-CoA + CoA <=> 5-Carboxy-2-pentenoyl-CoA + Acetyl-CoA (R09839, EC 2.3.1.223). Catalysed by 2-(1,2-epoxy-1,2-dihydrophenyl)acetyl-CoA isomerase: GCE86_28770.
7) 5-Carboxy-2-pentenoyl-CoA <=> (3S)-3-Hydroxyadipyl-CoA. 5-Carboxy-2-pentenoyl-CoA + H2O <=> (3S)-3-Hydroxyadipyl-CoA (R06942, EC 4.2.1.17). Catalysed by enoyl-CoA hydratase: GCE86_00405.
8) (3S)-3-Hydroxyadipyl-CoA <=> 3-Oxoadipyl-CoA. (3S)-3-Hydroxyadipyl-CoA + NAD+ <=> 3-Oxoadipyl-CoA + NADH + H+ (R06941, EC 1.1.1.157). Catalysed by 3-hydroxybutyryl-CoA dehydrogenase: GCE86_20170, GCE86_20230, GCE86_26685.
9) 3-Oxoadipyl-CoA <=> Succinyl-CoA. Succinyl-CoA + Acetyl-CoA <=> CoA + 3-Oxoadipyl-CoA (R00829, EC 2.3.1.16). Catalysed by acetyl-CoA acyltransferase: GCE86_02300, GCE86_07515, GCE86_24885.

Reaction sequence 53 (genes listed for only part of it):
1) Phosphoenolpyruvate + D-Erythrose 4-phosphate <=> 2-Dehydro-3-deoxy-D-arabino-heptonate 7-phosphate. Phosphoenolpyruvate + D-Erythrose 4-phosphate + H2O <=> 2-Dehydro-3-deoxy-D-arabino-heptonate 7-phosphate + Orthophosphate (R01826, EC 2.5.1.54). Catalysed by 3-deoxy-7-phosphoheptulonate synthase: GCE86_16920, GCE86_19845.
2) 2-Dehydro-3-deoxy-D-arabino-heptonate 7-phosphate <=> 3-Dehydroquinate. 2-Dehydro-3-deoxy-D-arabino-heptonate 7-phosphate <=> 3-Dehydroquinate + Orthophosphate (R03083, EC 4.2.3.4). Catalysed by 3-dehydroquinate synthase: GCE86_05085.
3) 3-Dehydroquinate <=> 3-Dehydroshikimate. 3-Dehydroquinate <=> 3-Dehydroshikimate + H2O (R03084, EC 4.2.1.10). Catalysed by 3-dehydroquinate dehydratase II: aroQ (GCE86_05090).
4) 3-Dehydroshikimate <=> Shikimate. Reaction R02413. No gene is listed for this step.
5) Shikimate <=> Shikimate 3-phosphate. ATP + Shikimate <=> ADP + Shikimate 3-phosphate (R02412, EC 2.7.1.71). Catalysed by shikimate kinase: GCE86_05080.
6) Shikimate 3-phosphate <=> 5-O-(1-Carboxyvinyl)-3-phosphoshikimate. Phosphoenolpyruvate + Shikimate 3-phosphate <=> Orthophosphate + 5-O-(1-Carboxyvinyl)-3-phosphoshikimate (R03460, EC 2.5.1.19). Catalysed by 3-phosphoshikimate 1-carboxyvinyltransferase: aroA (GCE86_20905).
7) 5-O-(1-Carboxyvinyl)-3-phosphoshikimate <=> Chorismate. 5-O-(1-Carboxyvinyl)-3-phosphoshikimate <=> Chorismate + Orthophosphate (R01714, EC 4.2.3.5). Catalysed by chorismate synthase: aroC (GCE86_05075).

Reaction sequence 54:
1) Chorismate <=> Anthranilate. Chorismate + Ammonia <=> Anthranilate + Pyruvate + H2O (R00985, EC 4.1.3.27). Catalysed by anthranilate synthase component I: GCE86_16470. Alternatively: Chorismate + L-Glutamine <=> Anthranilate + Pyruvate + L-Glutamate (R00986, EC 4.1.3.27). Catalysed by anthranilate synthase component I: GCE86_16470.
2) Anthranilate <=> N-(5-Phospho-D-ribosyl)anthranilate. N-(5-Phospho-D-ribosyl)anthranilate + Diphosphate <=> Anthranilate + 5-Phospho-alpha-D-ribose 1-diphosphate (R01073, EC 2.4.2.18). Catalysed by anthranilate phosphoribosyltransferase: trpD (GCE86_17165).
3) N-(5-Phospho-D-ribosyl)anthranilate <=> 1-(2-Carboxyphenylamino)-1-deoxy-D-ribulose 5-phosphate (R03509, EC 5.3.1.24). Catalysed by phosphoribosyl isomerase A: priA.
4) 1-(2-Carboxyphenylamino)-1-deoxy-D-ribulose 5-phosphate <=> Indoleglycerol phosphate. 1-(2-Carboxyphenylamino)-1-deoxy-D-ribulose 5-phosphate <=> Indoleglycerol phosphate + CO2 + H2O (R03508, EC 4.1.1.48). Catalysed by indole-3-glycerol phosphate synthase: trpC (GCE86_16455).
5) Indoleglycerol phosphate <=> L-Tryptophan. L-Serine + Indoleglycerol phosphate <=> L-Tryptophan + D-Glyceraldehyde 3-phosphate + H2O (R02722, EC 4.2.1.20). Catalysed by tryptophan synthase alpha chain: GCE86_16445; tryptophan synthase beta chain: trpB (GCE86_16450).

Reaction sequence 55:
1) L-Glutamine <=> Carbamoyl phosphate. Reaction R00575 (carB, carA), as in step 2 of reaction sequence 18.
2) Carbamoyl phosphate <=> N-Carbamoyl-L-aspartate. Carbamoyl phosphate + L-Aspartate <=> Orthophosphate + N-Carbamoyl-L-aspartate (R01397, EC 2.1.3.2). Catalysed by aspartate carbamoyltransferase catalytic subunit: GCE86_05115.
3) N-Carbamoyl-L-aspartate <=> (S)-Dihydroorotate. (S)-Dihydroorotate + H2O <=> N-Carbamoyl-L-aspartate (R01993, EC 3.5.2.3). Catalysed by dihydroorotase: GCE86_05120.
4) (S)-Dihydroorotate <=> Orotate. (S)-Dihydroorotate + Quinone <=> Orotate + Hydroquinone (R01868, EC 1.3.5.2). Catalysed by dihydroorotate dehydrogenase: GCE86_05135.
5) Orotate + 5-Phospho-alpha-D-ribose 1-diphosphate <=> Orotidine 5'-phosphate. Orotidine 5'-phosphate + Diphosphate <=> Orotate + 5-Phospho-alpha-D-ribose 1-diphosphate (R01870, EC 2.4.2.10). Catalysed by orotate phosphoribosyltransferase: GCE86_18030, GCE86_26410.
6) Orotidine 5'-phosphate <=> UMP. Orotidine 5'-phosphate <=> UMP + CO2 (R00965, EC 4.1.1.23). Catalysed by orotidine-5'-phosphate decarboxylase: pyrF (GCE86_05145).

Name of this pathway: Metabolic pathways - Micromonospora terminaliae
KEGG pathway mtem01100
